Glutathione metabolism in Campylobacter jejuni subsp. jejuni serotype HS:41 (strain ICDCCJ07001)
Subsystem of Path2Models BMID000000140237, a genome-scale metabolic model of Campylobacter jejuni subsp. jejuni serotype HS:41 (strain ICDCCJ07001). It holds 8 reactions and 5 genes.
The model assigns no subsystems; reactions are grouped by the KEGG pathway of their KEGG reaction, so a group may be only a fragment of its pathway. Arrows are two-way because the pipeline did not curate directions.

- H2O + R-S-Glutathione <-> H(+) + R-S-Cysteinylglycine + L-glutamate in the intracellular. (5-Glutamyl)-peptide:amino-acid 5-glutamyltransferase (EC 2.3.2.2), encoded by ICDCCJ_35.
- H2O + R-S-Cysteinylglycine <-> S-alkyl-L-cysteine + glycine in the intracellular. R04951 (EC 3.4.11.1, 3.4.11.2, 3.4.11.23, 3.4.13.-), encoded by ICDCCJ_881 or ICDCCJ_940.
- H2O + L-cysteinylglycine <-> glycine + L-cysteine zwitterion in the intracellular. L-cysteinylglycine dipeptidase (EC 3.4.11.1, 3.4.11.2, 3.4.11.23, 3.4.13.-, 3.4.13.18, 3.4.13.3), encoded by ICDCCJ_881 or ICDCCJ_940.
- H2O + glutathione <-> L-cysteinylglycine + L-glutamate in the intracellular. glutathione gamma-glutamylaminopeptidase (EC 2.3.2.2, 3.4.11.4, 3.4.19.13), encoded by ICDCCJ_35.
- H(+) + an L-amino acid + glutathione <-> 5-L-glutamyl amino acid + L-cysteinylglycine in the intracellular. glutathione:L-amino-acid 5-glutamyltransferase (EC 2.3.2.2), encoded by ICDCCJ_35.
- CO(2) + 2-oxoglutarate + NADPH <-> NADP(+) + isocitrate(3-) in the intracellular. Isocitrate:NADP+ oxidoreductase (decarboxylating) (EC 1.1.1.42), encoded by ICDCCJ_478.
- H(+) + glutathionylspermidinium(2+) + ADP + phosphate <-> spermidine(3+) + ATP + glutathione in the intracellular. gamma-L-glutamyl-L-cysteinyl-glycine:spermidine ligase (ADP-forming) (EC 6.3.1.8, 6.3.1.9), encoded by ICDCCJ_339.
- spermidine(3+) + glutathione <-> glutathionylspermidinium(2+) + H2O in the intracellular. gamma-L-glutamyl-L-cysteinyl-glycine:spermidine amidase (EC 3.5.1.-, 3.5.1.78), encoded by ICDCCJ_339.